Pyrimidine metabolism in Helicobacter pylori 26695
Subsystem of Helicobacter_pylori_26695_SEED_model (yw595/SEED), a genome-scale metabolic model of Helicobacter pylori 26695. It holds 25 reactions and 14 genes.
The model file names no subsystems; reactions are grouped by the subsystem or pathway that their identifiers have in BiGG, VMH, KEGG or MetaCyc, so a group may be only a fragment of its pathway.

- Phosphate + H+ + Deoxyuridine <-> Uracil + deoxyribose-1-phosphate in the cytosol. deoxyuridine:orthophosphate 2-deoxy-D-ribosyltransferase (EC 2.4.2.1), encoded by peg.1165.
- Uracil + PRPP -> PPi + UMP in the cytosol. UMP:pyrophosphate phosphoribosyltransferase (EC 2.4.2.9), encoded by unknown gene.
- ATP + UMP <-> ADP + UDP in the cytosol. ATP:nucleoside-phosphate phosphotransferase (EC 2.7.4.4), encoded by peg.768.
- PRPP + Orotate -> PPi + Orotidylic acid in the cytosol. Orotidine-5'-phosphate:pyrophosphate phosphoribosyltransferase (EC 2.4.2.10), encoded by peg.1245.
- H+ + Orotidylic acid -> CO2 + UMP in the cytosol. Orotidine-5'-phosphate carboxy-lyase (EC 4.1.1.23), encoded by peg.5.
- H2O + S-Dihydroorotate <-> H+ + N-Carbamoyl-L-aspartate in the cytosol. (S)-Dihydroorotate amidohydrolase (EC 3.5.2.3), encoded by peg.262.
- ATP + Deoxyuridine <-> ADP + dUMP in the cytosol. ATP:deoxyuridine 5'-phosphotransferase (EC 2.7.1.21), encoded by unknown gene.
- ATP + dUMP <-> ADP + dUDP in the cytosol. ATP:dTMP phosphotransferase (EC 2.7.4.4), encoded by peg.1461.
- ATP + dUDP <-> ADP + dUTP in the cytosol. ATP:nucleoside-diphosphate phosphatransferase (EC 2.7.4.6), encoded by peg.195.
- H2O + dUTP -> PPi + dUMP in the cytosol. dUTP nucleotidohydrolase (EC 3.6.1.23), encoded by peg.856.
- ATP + CMP <-> ADP + CDP in the cytosol. ATP:CMP phosphotransferase (EC 2.7.4.14, 2.7.4.25), encoded by unknown gene.
- CDP + trdrd -> H2O + dCDP + trdox in the cytosol. 2'-Deoxycytidine diphosphate:oxidized-thioredoxin 2'-oxidoreductase (EC 1.17.4.1), encoded by peg.360.
- ATP + dCDP <-> ADP + dCTP in the cytosol. ATP:nucleoside-diphosphate phosphatransferase (EC 2.7.4.6), encoded by peg.195.
- H2O + H+ + dCTP -> NH3 + dUTP in the cytosol. dCTP aminohydrolase (EC 3.5.4.13), encoded by peg.368.
- NADPH + H+ + trdox <-> NADP + trdrd in the cytosol. TRDR (EC 1.8.1.9), encoded by peg.816.
- UDP + trdrd -> H2O + dUDP + trdox in the cytosol. 2'-Deoxyuridine 5'-diphosphate:oxidized-thioredoxin (EC 1.17.4.1), encoded by peg.360.
- ATP + CDP <-> ADP + CTP in the cytosol. ATP:nucleoside-diphosphate phosphatransferase (EC 2.7.4.6), encoded by peg.195.
- ATP + NH3 + UTP <-> ADP + Phosphate + CTP + 2 H+ in the cytosol. UTP:ammonia ligase(ADP-forming) (EC 6.3.4.2), encoded by peg.345.
- H2O + CTP + H+ -> NH3 + UTP in the cytosol. CTP aminohydrolase (EC 3.5.4.13), encoded by peg.368.
- ATP + UDP <-> ADP + UTP in the cytosol. ATP:nucleoside-diphosphate phosphatransferase (EC 2.7.4.6), encoded by peg.195.
- ATP + Thymidine <-> ADP + dTMP in the cytosol. ATP:thymidine 5'-phosphotransferase (EC 2.7.1.21), encoded by peg.1461.
- ATP + dTMP <-> ADP + dTDP in the cytosol. ATP:dTMP phosphotransferase (EC 2.7.4.9), encoded by peg.1461.
- ATP + dTDP <-> ADP + TTP in the cytosol. ATP:nucleoside-diphosphate phosphatransferase (EC 2.7.4.6), encoded by peg.195.
- H2O + 2 ATP + L-Glutamine + H2CO3 -> 2 ADP + Phosphate + L-Glutamate + H+ + Carbamoylphosphate in the cytosol. Carbon-dioxide:L-glutamine amido-ligase (ADP-forming, (EC 6.3.5.5), encoded by peg.908.
- L-Aspartate + Carbamoylphosphate -> Phosphate + 2 H+ + N-Carbamoyl-L-aspartate in the cytosol. Carbamoyl-phosphate:L-aspartate carbamoyltransferase (EC 2.1.3.2), encoded by peg.1071.

Genes: peg.1165, peg.856, peg.1245, peg.195, peg.360, peg.262, peg.1461, peg.816, peg.345, peg.368, peg.768, peg.1071, peg.908, peg.5